One subsystem of Path2Models BMID000000140560, a genome-scale metabolic model of Geobacillus thermoleovorans CCB_US3_UF5: 20 reactions and 32 genes.
The model assigns no subsystems; reactions are grouped by the KEGG pathway of their KEGG reaction, so a group may be only a fragment of its pathway. Arrows are two-way because the pipeline did not curate directions.

reaction | equation | compartment | EC | gene rule | PMID
Acetyl-CoA:acetyl-CoA C-acetyltransferase | CoA + acetoacetyl-CoA(4-) <=> 2 acetyl-CoA(4-) | intracellular | 2.3.1.16, 2.3.1.9 | GTCCBUS3UF5_19200 or GTCCBUS3UF5_38170 | -
3-Oxopropanoate:NAD+ oxidoreductase (decarboxylating, CoA-acetylating) | CoA + 3-oxopropanoate + NAD(+) <=> NADH(2-) + CO(2) + acetyl-CoA(4-) | intracellular | 1.2.1.-, 1.2.1.18, 1.2.1.27 | GTCCBUS3UF5_16590 or GTCCBUS3UF5_22510 or MetaCyc_GJY8_1713_MONOMER | -
3-Oxopropanoate:NADP+ oxidoreductase (decarboxylating, CoA-acetylating) | CO(2) + acetyl-CoA(4-) + NADPH <=> CoA + 3-oxopropanoate + NADP(+) | intracellular | 1.2.1.-, 1.2.1.18 | GTCCBUS3UF5_16590 or GTCCBUS3UF5_22510 | -
3-oxopropanoate:NADP+ oxidoreductase (CoA-malonylating) | H(+) + malonyl-CoA(5-) + NADPH <=> CoA + 3-oxopropanoate + NADP(+) | intracellular | 1.2.1.-, 1.2.1.18, 1.2.1.75 | GTCCBUS3UF5_16590 or GTCCBUS3UF5_22510 | -
Acetyl-CoA:carbon-dioxide ligase (ADP-forming) | H(+) + malonyl-CoA(5-) + ADP + phosphate <=> acetyl-CoA(4-) + ATP + bicarbonate | intracellular | 6.4.1.2 | GTCCBUS3UF5_18470 or GTCCBUS3UF5_18480 or GTCCBUS3UF5_27090 or GTCCBUS3UF5_27100 or GTCCBUS3UF5_30860 or GTCCBUS3UF5_30870 | -
Propanoyl-CoA:carbon-dioxide ligase (ADP-forming) | H(+) + (S)-methylmalonyl-CoA(5-) + ADP + phosphate <=> ATP + bicarbonate + propionyl-CoA(4-) | intracellular | 6.4.1.3 | GTCCBUS3UF5_26500 | -
(S)-Methylmalonate semialdehyde:NAD+ oxidoreductase (CoA-propanoylating) | CoA + NAD(+) + (S)-methylmalonate semialdehyde <=> NADH(2-) + CO(2) + propionyl-CoA(4-) | intracellular | 1.2.1.27 | GTCCBUS3UF5_16590 or GTCCBUS3UF5_22510 | -
3-Oxopropanoate:NAD+ oxidoreductase (decarboxylating, CoA-acetylating) | H(+) + NADH(2-) + (R)-methylmalonyl-CoA(5-) <=> CoA + NAD(+) + (S)-methylmalonate semialdehyde | intracellular | 1.2.1.18 | GTCCBUS3UF5_16590 or GTCCBUS3UF5_22510 | -
2-Hydroxybutyrate:NAD+ oxidoreductase | H(+) + NADH(2-) + 2-oxobutanoate <=> 2-hydroxybutyrate + NAD(+) | intracellular | 1.1.1.27 | GTCCBUS3UF5_5950 | -
Propane-1,3-diol:NAD+ 1-oxidoreductase | H(+) + NADH(2-) + propanal <=> propan-1-ol + NAD(+) | intracellular | 1.1.1.1, 1.1.1.202 | MetaCyc_GJY8_877_MONOMER or MetaCyc_GJY8_1264_MONOMER or MetaCyc_GJY8_3182_MONOMER | -
propanoyl-CoA:phosphate propanoyltransferase | CoA + propanoyl phosphate <=> propionyl-CoA(4-) + phosphate | intracellular | 2.3.1.8, 2.3.1.n10 | GTCCBUS3UF5_11330 or GTCCBUS3UF5_38370 | -
Propionyladenylate:CoA propionyltransferase | H(+) + AMP + propionyl-CoA(4-) <=> CoA + propanoyl-AMP(1-) | intracellular | 6.2.1.1, 6.2.1.17 | GTCCBUS3UF5_31040 or GTCCBUS3UF5_31400 or GTCCBUS3UF5_31570 | -
ATP:propanoate adenylyltransferase | H(+) + ATP + propionate <=> diphosphate(3-) + propanoyl-AMP(1-) | intracellular | 2.8.3.1, 6.2.1.1, 6.2.1.17 | GTCCBUS3UF5_31040 or GTCCBUS3UF5_31400 or GTCCBUS3UF5_31570 | -
3-Hydroxypropionyl-CoA hydro-lyase | H2O + acryloyl-CoA(4-) <=> 3-hydroxypropanoyl-CoA(4-) | intracellular | 4.2.1.116, 4.2.1.17 | GTCCBUS3UF5_23130 | -
glycerone-phosphate phosphate-lyase (methylglyoxal-forming) | methylglyoxal + phosphate <=> glycerone phosphate | intracellular | 4.2.3.3 | GTCCBUS3UF5_24710 or MetaCyc_GJY8_2535_MONOMER | -
ATP:propanoate phosphotransferase | ATP + propionate <=> propanoyl phosphate + ADP | intracellular | 2.7.2.1, 2.7.2.15 | GTCCBUS3UF5_31310 or MetaCyc_GJY8_3194_MONOMER | -
Succinate:CoA ligase (ADP-forming) | ADP + phosphate + succinyl-CoA(5-) <=> CoA + succinate(2-) + ATP | intracellular | 6.2.1.4, 6.2.1.5 | GTCCBUS3UF5_13990 or GTCCBUS3UF5_14000 | -
Succinate:CoA ligase (GDP-forming) | H(+) + CoA + succinate(2-) + GTP <=> GDP(2-) + phosphate + succinyl-CoA(5-) | intracellular | 6.2.1.4 | GTCCBUS3UF5_13990 or GTCCBUS3UF5_14000 | -
(R)-Methylmalonyl-CoA CoA-carbonylmutase | succinyl-CoA(5-) <=> (R)-methylmalonyl-CoA(5-) | intracellular | 5.4.99.2 | GTCCBUS3UF5_26600 or GTCCBUS3UF5_26610 or GTCCBUS3UF5_38090 | -
Methylmalonyl-CoA epimerase | (R)-methylmalonyl-CoA(5-) <=> (S)-methylmalonyl-CoA(5-) | intracellular | 5.1.99.1 | GTCCBUS3UF5_26510 | -

Genes: GTCCBUS3UF5_13990, GTCCBUS3UF5_14000, GTCCBUS3UF5_19200, GTCCBUS3UF5_38170, GTCCBUS3UF5_26600, GTCCBUS3UF5_26610, GTCCBUS3UF5_38090, GTCCBUS3UF5_26510, GTCCBUS3UF5_26500, GTCCBUS3UF5_16590, GTCCBUS3UF5_22510, GTCCBUS3UF5_23130, MetaCyc_GJY8_1713_MONOMER, GTCCBUS3UF5_24710, MetaCyc_GJY8_2535_MONOMER, GTCCBUS3UF5_18470, GTCCBUS3UF5_18480, GTCCBUS3UF5_27090, GTCCBUS3UF5_27100, GTCCBUS3UF5_30860, GTCCBUS3UF5_30870, GTCCBUS3UF5_11330, GTCCBUS3UF5_38370, GTCCBUS3UF5_31040, GTCCBUS3UF5_31400, GTCCBUS3UF5_31570, GTCCBUS3UF5_31310, MetaCyc_GJY8_3194_MONOMER, GTCCBUS3UF5_5950, MetaCyc_GJY8_877_MONOMER, MetaCyc_GJY8_1264_MONOMER, MetaCyc_GJY8_3182_MONOMER

Subsystem: Propanoate metabolism